Lipid metabolism: Linoleic acid metabolism in an organism or community that the file does not name
Subsystem of iRJ1321_auto (svooss/iSO1949_N_oceanica-GEM), a genome-scale metabolic model of an organism or community that the file does not name. It holds 3 reactions and 6 genes.

1. Linoleoyl-CoA,hydrogen-donor:oxygen oxidoreductase, EC 1.14.19.-
   Proton + Reduced nicotinamide adenine dinucleotide phosphate + Oxygen + Linoleate => 2 Water + Nicotinamide adenine dinucleotide phosphate + (6Z,9Z,12Z)-Octadecatrienoic acid  (cytoplasm)
   Genes: Naga_101483g1 or Naga_100115g11 or Naga_102739g1

2. delta12-fatty acid dehydrogenase, EC 1.14.99.33
   Proton + Reduced nicotinamide adenine dinucleotide phosphate + Oxygen + Linoleate => 2 Water + Nicotinamide adenine dinucleotide phosphate + (9Z)-Octadec-9-en-12-ynoate  (cytoplasm)
   Genes: Naga_100427g6 or Naga_100545g1 or Naga_100092g4

3. Linoleoyl-CoA,hydrogen-donor:oxygen oxidoreductase, EC 1.14.19.-
   2 Proton + Reduced nicotinamide adenine dinucleotide phosphate + Oxygen + Linoleate => 2 Water + Nicotinamide adenine dinucleotide phosphate + (9Z,12Z,15Z)-Octadecatrienoic acid  (cytoplasm)
   Genes: Naga_101483g1 or Naga_100115g11 or Naga_102739g1

Genes: Naga_101483g1, Naga_100115g11, Naga_102739g1, Naga_100427g6, Naga_100545g1, Naga_100092g4